144 (SBRG/bigg_models): Reactions with no subsystem
Organism: an organism or community that the file does not name
29 reactions and 31 genes.

reaction | equation | compartment | EC | gene rule | PMID
Ec_biomass_iJO1366_WT_53p95M | 0.000223 S-Adenosyl-L-methionine [cytosol] + 0.007428 Fe3+ [cytosol] + 0.255712 L-Glutamate [cytosol] + 0.180021 L-Phenylalanine [cytosol] + 0.004892 Phosphatidylglycerol (dihexadecanoyl, n-C16:0) [periplasm] + 0.000674 Cu2+ [cytosol] + 0.234232 L-Aspartate [cytosol] + 0.000223 Heme O [cytosol] + 0.000223 Enterochelin [cytosol] + 0.499149 L-Alanine [cytosol] + 0.024805 dTTP [cytosol] + 54.12 ATP [cytosol] + 0.092056 L-Histidine [cytosol] + 0.000223 5,10-Methylenetetrahydrofolate [cytosol] + 0.000279 Acetyl-CoA [cytosol] + 0.214798 L-Proline [cytosol] + 5.5e-05 Undecaprenyl diphosphate [cytosol] + 0.000223 Thiamine diphosphate [cytosol] + 0.149336 L-Methionine [cytosol] + 0.000112 NADP+ [cytosol] + 0.008253 magnesium [cytosol] + 0.000324 Zinc [cytosol] + 0.00229 cardiolipin (tetrahexadec-9-enoyl, n-C16:1) [periplasm] + 7e-06 molybdopterin guanine dinucleotide [cytosol] + 0.282306 L-Isoleucine [cytosol] + 0.025612 dCTP [cytosol] + 2.5e-05 [2Fe-2S] iron-sulfur cluster [cytosol] + 0.088988 L-Cysteine [cytosol] + 0.004439 Phosphatidylglycerol (dihexadec-9-enoyl, n-C16:1) [cytosol] + 0.000223 FAD [cytosol] + 0.005448 two disacharide linked murein units, tetrapeptide corsslinked tetrapeptide (A2pm->D-ala) (middle of chain) [periplasm] + 0.001345 two linked disacharide tripeptide murein units (uncrosslinked, middle of chain) [periplasm] + 0.03327 Putrescine [cytosol] + 0.000223 10-Formyltetrahydrofolate [cytosol] + 0.000223 Reduced glutathione [cytosol] + 0.000223 Pyridoxal 5'-phosphate [cytosol] + 0.025612 dGTP [cytosol] + 0.255712 L-Glutamine [cytosol] + 0.000673 three disacharide linked murein units (tetrapeptide crosslinked tetrapeptide (A2pm->D-ala) & tetrapeptide corsslinked tetrapeptide (A2pm->D-ala)) (middle of chain) [periplasm] + 0.00118 cardiolipin (tetraoctadec-11-enoyl, n-C18:1) [periplasm] + 0.154187 Glycogen [cytosol] + 9.8e-05 Succinyl-CoA [cytosol] + 0.006744 Spermidine [cytosol] + 0.002944 cardiolipin (tetrahexadecanoyl, n-C16:0) [periplasm] + 0.004952 Chloride [cytosol] + 0.140101 UTP [cytosol] + 3e-06 lipoate (protein bound) [cytosol] + 0.001961 Phosphatidylglycerol (dioctadec-11-enoyl, n-C18:1) [periplasm] + 0.000223 Menaquinol 8 [cytosol] + 0.411184 L-Valine [cytosol] + 0.012366 phosphatidylethanolamine (dihexadecanoyl, n-C16:0) [cytosol] + 0.209121 GTP [cytosol] + 0.000223 5-Methyltetrahydrofolate [cytosol] + 2e-06 Biotin [cytosol] + 0.024732 phosphatidylethanolamine (dihexadec-9enoyl, n-C16:1) [periplasm] + 0.18569 potassium [cytosol] + 0.333448 L-Lysine [cytosol] + 0.055234 L-Tryptophan [cytosol] + 0.031798 phosphatidylethanolamine (dihexadecanoyl, n-C16:0) [periplasm] + 0.004957 phosphatidylethanolamine (dioctadec-11-enoyl, n-C18:1) [cytosol] + 0.000223 Riboflavin [cytosol] + 0.595297 Glycine [cytosol] + 0.000223 Siroheme [cytosol] + 4.5e-05 NADH [cytosol] + 0.133993 L-Tyrosine [cytosol] + 7e-06 Molybdate [cytosol] + 0.129799 CTP [cytosol] + 0.006388 Fe2+ [cytosol] + 0.000223 Ubiquinol-8 [cytosol] + 0.001787 NAD+ [cytosol] + 0.012747 phosphatidylethanolamine (dioctadec-11-enoyl, n-C18:1) [periplasm] + 0.009618 phosphatidylethanolamine (dihexadec-9enoyl, n-C16:1) [cytosol] + 0.000168 CoA [cytosol] + 0.234232 L-Asparagine [cytosol] + 0.005381 two linked disacharide tetrapeptide murein units (uncrosslinked, middle of chain) [periplasm] + 2.4e-05 Co2+ [cytosol] + 0.004952 Calcium [cytosol] + 0.437778 L-Leucine [cytosol] + 3.1e-05 Malonyl-CoA [cytosol] + 0.004126 Sulfate [cytosol] + 7e-06 molybdopterin cytosine dinucleotide [cytosol] + 0.000658 Mn2+ [cytosol] + 0.000335 NADPH [cytosol] + 0.000223 Adenosylcobalamin [cytosol] + 0.005707 Phosphatidylglycerol (dihexadecanoyl, n-C16:0) [cytosol] + 0.209684 L-Serine [cytosol] + 0.000307 nickel [cytosol] + 0.000248 [4Fe-4S] iron-sulfur cluster [cytosol] + 0.000116 bis-molybdopterin guanine dinucleotide [cytosol] + 0.000223 chorismate [cytosol] + 0.28742 L-Arginine [cytosol] + 0.002288 Phosphatidylglycerol (dioctadec-11-enoyl, n-C18:1) [cytosol] + 0.000223 5,6,7,8-Tetrahydrofolate [cytosol] + 48.7529 H2O [cytosol] + 0.024805 dATP [cytosol] + 0.000223 Protoheme [cytosol] + 0.008151 core oligosaccharide lipid A [extracellular] + 0.012379 Ammonium [cytosol] + 0.003805 Phosphatidylglycerol (dihexadec-9-enoyl, n-C16:1) [periplasm] + 0.000605 two disacharide linked murein units, tripeptide crosslinked tetrapeptide (A2pm->D-ala) (middle of chain) [periplasm] + 0.246506 L-Threonine [cytosol] + 0.000223 2-Demethylmenaquinol 8 [cytosol] => 53.95 H+ [cytosol] + 0.749831 Diphosphate [cytosol] + 53.95 ADP [cytosol] + 53.9459 Phosphate [cytosol] | several | - | - | -
Ec_biomass_iJO1366_core_53p95M | 2.5e-05 Co2+ [cytosol] + 0.343161 L-Lysine [cytosol] + 0.007808 Fe3+ [cytosol] + 0.215096 GTP [cytosol] + 0.450531 L-Leucine [cytosol] + 0.185265 L-Phenylalanine [cytosol] + 0.004338 Sulfate [cytosol] + 0.000223 FAD [cytosol] + 0.241055 L-Aspartate [cytosol] + 0.056843 L-Tryptophan [cytosol] + 0.241055 L-Asparagine [cytosol] + 54.1248 ATP [cytosol] + 0.094738 L-Histidine [cytosol] + 0.000223 5,10-Methylenetetrahydrofolate [cytosol] + 0.221055 L-Proline [cytosol] + 0.215792 L-Serine [cytosol] + 5.5e-05 Undecaprenyl diphosphate [cytosol] + 0.153686 L-Methionine [cytosol] + 0.000447 NADP+ [cytosol] + 0.008675 magnesium [cytosol] + 0.000341 Zinc [cytosol] + 0.290529 L-Isoleucine [cytosol] + 0.027017 dCTP [cytosol] + 2.6e-05 [2Fe-2S] iron-sulfur cluster [cytosol] + 0.26316 L-Glutamine [cytosol] + 0.000709 Cu2+ [cytosol] + 0.144104 UTP [cytosol] + 0.000223 Pyridoxal 5'-phosphate [cytosol] + 0.027017 dGTP [cytosol] + 0.09158 L-Cysteine [cytosol] + 0.005205 Chloride [cytosol] + 0.000223 5,6,7,8-Tetrahydrofolate [cytosol] + 0.017868 phosphatidylethanolamine (dihexadecanoyl, n-C16:0) [cytosol] + 2e-06 Biotin [cytosol] + 0.02106 phosphatidylethanolamine (dihexadec-9enoyl, n-C16:1) [periplasm] + 0.195193 potassium [cytosol] + 0.513689 L-Alanine [cytosol] + 0.045946 phosphatidylethanolamine (dihexadecanoyl, n-C16:0) [periplasm] + 0.000223 Thiamine diphosphate [cytosol] + 0.000223 Riboflavin [cytosol] + 0.612638 Glycine [cytosol] + 0.000223 Siroheme [cytosol] + 0.000223 10-Formyltetrahydrofolate [cytosol] + 0.137896 L-Tyrosine [cytosol] + 7e-06 Molybdate [cytosol] + 0.006715 Fe2+ [cytosol] + 0.013894 two disacharide linked murein units, pentapeptide crosslinked tetrapeptide (A2pm->D-ala) (middle of chain) [periplasm] + 0.001831 NAD+ [cytosol] + 0.000223 2-Octaprenyl-6-hydroxyphenol [cytosol] + 0.000576 CoA [cytosol] + 0.013013 Ammonium [cytosol] + 0.000223 S-Adenosyl-L-methionine [cytosol] + 0.054154 phosphatidylethanolamine (dihexadec-9enoyl, n-C16:1) [cytosol] + 0.005205 Calcium [cytosol] + 0.26316 L-Glutamate [cytosol] + 0.000691 Mn2+ [cytosol] + 0.000323 nickel [cytosol] + 0.00026 [4Fe-4S] iron-sulfur cluster [cytosol] + 0.000122 bis-molybdopterin guanine dinucleotide [cytosol] + 0.295792 L-Arginine [cytosol] + 0.019456 KDO(2)-lipid IV(A) [extracellular] + 48.6015 H2O [cytosol] + 0.026166 dATP [cytosol] + 0.000223 Protoheme [cytosol] + 0.133508 CTP [cytosol] + 0.253687 L-Threonine [cytosol] + 0.026166 dTTP [cytosol] + 0.423162 L-Valine [cytosol] => 53.95 H+ [cytosol] + 0.773903 Diphosphate [cytosol] + 53.95 ADP [cytosol] + 53.9457 Phosphate [cytosol] | several | - | - | -
Diguanylate cyclase | 2 GTP => 2 Diphosphate + cyclic diguanosine monophosphate | cytosol | - | dgc6 or dgc1 or dgc2 or dgc7 or yedQ or dgc3 or dgc4 or dgc5 | -
6 deoxy 5 ketofructose 1 phosphate synthase 2 (from fdp) | Methylglyoxal + D-Fructose 1,6-bisphosphate => Glyceraldehyde 3-phosphate + 6-deoxy-5-ketofructose 1-phosphate | cytosol | 2.2.1.11 | fbp2 | -
LPS heptose kinase II (LPS core synthesis) | heptosyl-phospho-heptosyl-heptosyl-kdo2-lipidA + ATP => ADP + H+ + phospho-heptosyl-phospho-heptosyl-heptosyl-kdo2-lipidA | cytosol | - | rfaY | -
Glucosyltransferase II (LPS core synthesis) | galactosyl-glucosyl-inner core oligosaccharide lipid A + UDPglucose => H+ + glucosyl-galactosyl-glucosyl-inner core oligosaccharide lipid A + UDP | cytosol | - | rfaI | -
Glucosyltransferase III (LPS core synthesis) | glucosyl-galactosyl-glucosyl-inner core oligosaccharide lipid A + UDPglucose => H+ + UDP + glucosyl-glucosyl-galactosyl-glucosyl-inner core oligosaccharide lipid A | cytosol | - | ECS88_4040 | -
2,3-dehydroadipyl-CoA hydratase | H2O + 2,3-dehydroadipyl-CoA => (3S)-3-Hydroxyadipyl-CoA | cytosol | 4.2.1.17 | fadB or fadJ | -
Acyl-CoA dehydrogenase (dodecanoyl-CoA) | NAD+ + Dodecanoyl-CoA (n-C12:0CoA) => H+ + NADH + trans-Dodec-2-enoyl-CoA | cytosol | - | ECS88_0258 | -
L-sorbosone dehydrogenase | NADP+ + D-Sorbitol 6-phosphate => H+ + NADPH + Sorbose 1-phosphate | cytosol | - | ECS88_4488 | -
N-Acetylneuraminate pyruvate-lyase | H2O + N-Acetyl-D-mannosamine + Phosphoenolpyruvate => Phosphate + N-Acetylneuraminate | cytosol | 2.5.1.56 | ECS88_3330 | -
CTP:N-acylneuraminate cytidylyltransferase | N-Acetylneuraminate + CTP => Diphosphate + CMP-N-acetylneuraminate | cytosol | 2.7.7.43 | ECS88_3329 | -
Methylmalonate-semialdehyde dehydrogenase (propanol) | CoA + Propanal + NAD+ => H+ + NADH + Propanoyl-CoA | cytosol | 1.2.1.87 | ECS88_4675 | -
Acyl-CoA dehydrogenase (hexadecanoyl-CoA) | Palmitoyl-CoA (n-C16:0CoA) + NAD+ => H+ + trans-Hexadec-2-enoyl-CoA + NADH | cytosol | - | ECS88_0258 | -
Nicotinate D-ribonucleotide synthase (ATP) | Nicotinate D-ribonucleoside + ATP => ADP + H+ + Nicotinate D-ribonucleotide | cytosol | 2.7.1.173 | (ECS88_4396) or (ECS88_4394) or (ECS88_4393) | -
URFGTT | S-Adenosyl-L-methionine + 2-Octaprenyl-6-methoxy-1,4-benzoquinone => 2-Octaprenyl-3-methyl-6-methoxy-1,4-benzoquinone + H+ + S-Adenosyl-L-homocysteine | cytosol | 2.1.1.163, 2.1.1.201 | ECS88_4283 | -
Acyl-CoA dehydrogenase (decanoyl-CoA) | Decanoyl-CoA (n-C10:0CoA) + NAD+ => H+ + NADH + trans-Dec-2-enoyl-CoA | cytosol | 1.3.99.3 | ECS88_0258 | -
Arabino-3-hexulose-6-P Isomerase | Arabino-3-hexulose-6-P => D-Fructose 6-phosphate | cytosol | - | ECS88_4262 | -
Acyl-CoA dehydrogenase (hexanoyl-CoA) | H+ + NADH + trans-Hex-2-enoyl-CoA => Hexanoyl-CoA (n-C6:0CoA) + NAD+ | cytosol | 1.3.1.44 | ECS88_0258 | -
Acyl-CoA dehydrogenase (octanoyl-CoA) | Octanoyl-CoA (n-C8:0CoA) + NAD+ => NADH + H+ + trans-Oct-2-enoyl-CoA | cytosol | 1.3.99.3 | ECS88_0258 | -
Acyl-CoA dehydrogenase (tetradecanoyl-CoA) | NAD+ + Tetradecanoyl-CoA (n-C14:0CoA) => H+ + NADH + trans-Tetradec-2-enoyl-CoA | cytosol | 1.3.99.3 | ECS88_0258 | -
Nicotinamide ribonucleotide phosphohydrolase | H2O + NMN => N-Ribosylnicotinamide + Phosphate | cytosol | 3.1.3.-, 3.1.3.5 | (ECS88_4396) or (ECS88_4394) or (ECS88_4393) | -
3-hydroxyisobutyryl-CoA hydrolase | H2O + (S)-3-Hydroxyisobutyryl-CoA => H+ + CoA + 3-Hydroxy-2-methylpropanoate | cytosol | 3.1.2.4 | (ECS88_4526) or (ECS88_4796) | -
(S)-Malate:(acceptor) oxidoreductase | FAD + L-Malate => FADH2 + Oxaloacetate | cytosol | 1.1.5.4 | ECS88_2358 | -
S-adenosylmethione:2-demethylmenaquinone methyltransferase | 2-Demethylmenaquinone 8 + S-Adenosyl-L-methionine => H+ + S-Adenosyl-L-homocysteine + Menaquinone 8 | cytosol | - | ECS88_4283 | -
Pyruvate dehydrogenase (dihydrolipoamide dehydrogenase) reversible | Dihydrolipoamide + NAD+ => H+ + NADH + Lipoamide | cytosol | 1.8.1, 1.8.1.4 | ECS88_4536 | -
Phenylpyruvate:oxygen oxidoreductase (hydroxylating,decarboxylating) | Phenylpyruvate + O2 => 2-Hydroxyphenylacetate + CO2 | cytosol | 1.13.11.27 | ECS88_4797 | -
Cellobiose transport via PEP:Pyr PTS | Phosphoenolpyruvate [periplasm] + cellobiose [extracellular] => Pyruvate [periplasm] + 6-Phospho-beta-D-glucosyl-(1,4)-D-glucose [cytosol] | several | - | ECS88_1613 | -
Lysine 2,3-aminomutase | L-Lysine => (3S)-3,6-Diaminohexanoate | cytosol | 5.4.3.2 | ECS88_4732 | -

Genes: dgc6, dgc1, dgc2, dgc7, yedQ, dgc3, dgc4, dgc5, fbp2, rfaY, rfaI, fadB, fadJ, ECS88_0258, ECS88_4488, ECS88_3330, ECS88_4040, ECS88_3329, ECS88_4675, ECS88_4396, ECS88_4394, ECS88_4393, ECS88_4283, ECS88_4262, ECS88_4526, ECS88_4796, ECS88_2358, ECS88_4536, ECS88_4797, ECS88_1613, ECS88_4732